One subsystem of Lactobacillus parabuchneri strain FAM23168 (Tjmoutinho/Lactobacillus), a genome-scale metabolic model of Lentilactobacillus parabuchneri: 19 reactions and 5 genes.
The model file names no subsystems; reactions are grouped by the subsystem or pathway that their identifiers have in BiGG, VMH, KEGG or MetaCyc, so a group may be only a fragment of its pathway.

reaction | equation | compartment | EC | gene rule | PMID
precorrin-8X methylmutase | 2 H+ + Cobalt-precorrin 8 <-> Cobyrinate | cytosol | 5.4.1.2, 5.4.99.60 | 152331_._22_._peg_._1155 | -
cobyrinate:L-glutamine amido-ligase (ADP-forming) | 2 H2O + 2 ATP + 2 L-Glutamine + Cobyrinate <-> 2 ADP + 2 Phosphate + 2 L-Glutamate + 2 H+ + Cob(II)yrinate diamide | cytosol | 6.3.5.11 | 152331_._22_._peg_._1930 | -
L-Glutamate:tRNA(Glu) ligase (AMP-forming) | ATP + L-Glutamate + tRNA-Glu -> PPi + AMP + H+ + L-Glutamyl-tRNA-Glu | cytosol | 6.1.1.17, 6.1.1.24 | 152331_._22_._peg_._1767 | -
Precorrin 8X 11,12-methylmutase | 3 H+ + Precorrin 8 <-> Hydrogenobyrinate | cytosol | 5.4.1.2, 5.4.99.61 | 152331_._22_._peg_._1155 | -
Fe(II):oxygen oxidoreductase | 2 H2O + 4 fe3 -> O2 + 4 H+ + 4 Fe2+ | cytosol | 1.16.3.1 | - | -
protoheme ferro-lyase (protoporphyrin-forming) | Protoporphyrin + Fe2+ <-> Heme + 2 H+ | cytosol | 4.99.1.1 | 152331_._22_._peg_._738 | -
S-Adenosyl-L-methionine:uroporphyrin-III C-methyltransferase | Sirohydrochlorin + Fe2+ -> 2 H+ + Siroheme | cytosol | 4.99.1.4 | - | -
ATP:cobinamide Cobeta-adenosyltransferase | ATP + H+ + Cobinamide -> Triphosphate + Adenosyl cobinamide | cytosol | 2.5.1.17 | - | -
Adenosyl cobinamide kinase | ATP + Adenosyl cobinamide <-> ADP + H+ + Adenosyl cobinamide phosphate | cytosol | 2.7.1.156 | 152331_._22_._peg_._427 | -
rxn04413 | GTP + Adenosyl cobinamide <-> GDP + H+ + Adenosyl cobinamide phosphate | cytosol | 2.7.1.156 | 152331_._22_._peg_._427 | -
Adenosyl cobinamide phosphate guanyltransferase | GTP + Adenosyl cobinamide phosphate -> PPi + H+ + Adenosylcobinamide-GDP | cytosol | 2.7.7.62 | - | -
Adenosylcobalamin 5'-phosphate synthase | alpha-Ribazole + Adenosylcobinamide-GDP -> H+ + GMP + Calomide | cytosol | 2.7.8.26 | - | -
Nicotinate-nucleotide:dimethylbenzimidazole phospho-D-ribosyltransferase | Nicotinate ribonucleotide + Dimethylbenzimidazole -> H+ + Niacin + alpha-Ribazole 5'-phosphate | cytosol | 2.4.2.21 | - | -
alpha-ribazole 5-phosphate phosphatase | H2O + alpha-Ribazole 5'-phosphate -> Phosphate + alpha-Ribazole | cytosol | 3.1.3.73 | - | -
Protoporphyrinogen-IX:oxygen oxidoreductase | 6 H2O + 2 Protoporphyrin -> 3 O2 + 2 ProtoporphyrinogenIX | cytosol | 1.3.3.4 | - | -
Coproporphyrinogen:oxygen oxidoreductase(decarboxylating) | 2 H2O + 2 CO2 + ProtoporphyrinogenIX -> O2 + 2 H+ + CoproporphyrinogenIII | cytosol | 1.3.3.3 | - | -
Uroporphyrinogen-III carboxy-lyase | 4 CO2 + CoproporphyrinogenIII -> 4 H+ + UroporphyrinogenIII | cytosol | 4.1.1.37 | - | -
S-Adenosyl-L-methionine:uroporphyrin-III C-methyltransferase | 2 S-Adenosyl-L-methionine + UroporphyrinogenIII -> 2 S-Adenosyl-homocysteine + H+ + Precorrin 2 | cytosol | 2.1.1.107 | - | -
S-Adenosyl-L-methionine:uroporphyrin-III C-methyltransferase | NAD + Precorrin 2 -> NADH + 2 H+ + Sirohydrochlorin | cytosol | 1.3.1.76 | - | -

Genes: 152331_._22_._peg_._1767, 152331_._22_._peg_._427, 152331_._22_._peg_._1155, 152331_._22_._peg_._1930, 152331_._22_._peg_._738

Subsystem: Porphyrin and chlorophyll metabolism